purine deoxyribonucleosides degradation II in Phenylobacterium zucineum
Subsystem of Phenylobacterium-zucineum (paromita98/RECONSTRUCTION-OF-GENOME-SCALE-METABOLIC-MODEL), a genome-scale metabolic model of Phenylobacterium zucineum. It holds 13 reactions.

1. Adenosine aminohydrolase (rxn01137_c0), EC 3.5.4.4
   H+ + H2O + Adenosine → NH3 + Inosine  (cytosol)
   KEGG R01560; MetaNetX MNXR95432

2. inosine:phosphate alpha-D-ribosyltransferase (rxn01358_c0), EC 2.4.2.1
   Phosphate + Inosine ⇌ Ribose 1-phosphate + HYXN  (cytosol)
   KEGG R01863; MetaNetX MNXR103347

3. Deoxyinosine:orthophosphate ribosyltransferase (rxn01985_c0), EC 2.4.2.1
   Phosphate + Deoxyinosine ⇌ HYXN + deoxyribose-1-phosphate  (cytosol)
   KEGG R02748; MetaNetX MNXR103348

4. Deoxyguanosine:orthophosphate ribosyltransferase (rxn01446_c0), EC 2.4.2.1
   Phosphate + Deoxyguanosine ⇌ Guanine + deoxyribose-1-phosphate  (cytosol)
   KEGG R01969; MetaNetX MNXR103346

5. guanosine:phosphate alpha-D-ribosyltransferase (rxn01548_c0), EC 2.4.2.1
   Phosphate + Guanosine ⇌ Ribose 1-phosphate + Guanine  (cytosol)
   KEGG R02147; MetaNetX MNXR103345

6. Adenosine:phosphate alpha-D-ribosyltransferase (rxn01138_c0), EC 2.4.2.1
   Phosphate + Adenosine ⇌ Adenine + Ribose 1-phosphate  (cytosol)
   KEGG R01561; MetaNetX MNXR103343

7. Deoxyadenosine:orthophosphate ribosyltransferase (rxn01859_c0), EC 2.4.2.1
   Phosphate + Deoxyadenosine ⇌ Adenine + deoxyribose-1-phosphate  (cytosol)
   KEGG R02557; MetaNetX MNXR103344

8. deoxyuridine:orthophosphate 2-deoxy-D-ribosyltransferase (rxn01799_c0), EC 2.4.2.1
   Phosphate + Deoxyuridine ⇌ Uracil + deoxyribose-1-phosphate  (cytosol)
   KEGG R02484; MetaNetX MNXR97818

9. purine-nucleoside:phosphate ribosyltransferase (rxn01684_c0), EC 2.4.2.1
   Phosphate + Nebularine ⇌ Ribose 1-phosphate + Purine  (cytosol)
   KEGG R08368; MetaNetX MNXR103350

10. N-Ribosylnicotinamide:orthophosphate ribosyltransferase (rxn01646_c0), EC 2.4.2.1
   Phosphate + N-Ribosylnicotinamide → H+ + Nicotinamide + Ribose 1-phosphate  (cytosol)
   KEGG R02294; MetaNetX MNXR103048

11. Nicotinate D-ribonucleoside:orthophosphate ribosyltransferase (rxn01647_c0), EC 2.4.2.1
   Phosphate + Nicotinate D-ribonucleoside → H+ + Ribose 1-phosphate + Niacin  (cytosol)
   KEGG R02295; MetaNetX MNXR102011

12. Xanthosine:orthophosphate ribosyltransferase (rxn01649_c0), EC 2.4.2.1
   Phosphate + Xanthosine → Ribose 1-phosphate + XAN  (cytosol)
   KEGG R02297; MetaNetX MNXR103349

13. Deoxyadenosine aminohydrolase (rxn01858_c0), EC 3.5.4.4
   H+ + H2O + Deoxyadenosine → NH3 + Deoxyinosine  (cytosol)
   KEGG R02556; MetaNetX MNXR97076